AGORA2 Streptococcus agalactiae LMG 15084: Xenobiotics metabolism
Organism: Streptococcus agalactiae LMG 15084
26 reactions and 22 genes.

1. alcophosphamide:NAD+ oxidoreductase
   Aldophosphamide + H+ + NADH <-> Alcophosphamide + NAD+  (cytosol)
   Genes: SAG0083_RS120560 or QOR44_RS07990 [WP_001200719.1] or SAG0083_RS120765 or SAG0083_RS120565

2. 2-carboxybenzaldehyde dehydrogenase
   H2O + NAD+ + o-Formylbenzoic acid <-> 2 H+ + NADH + Phthalate  (cytosol)
   Genes: SAG0083_RS119980 or WP_000542446.1

3. cis-3-Chloro-2-propene-1-ol:NAD+ oxidoreductase
   cis-3-Chloro-2-propene-1-ol + NAD+ <-> cis-3-Chloroallyl aldehyde + H+ + NADH  (cytosol)
   Genes: SAG0083_RS120765 or QOR44_RS07990 [WP_001200719.1] or SAG0083_RS120565 or SAG0083_RS120560

4. Cyromazine hydrolase
   Cyclopropylmelamine + H2O + H+ <-> N-Cyclopropylammeline + Ammonium  (cytosol)
   Genes: SAG0083_RS112535

5. N-Cyclopropylammeline Hydrolase
   N-Cyclopropylammeline + H2O + H+ <-> N-Cyclopropylammelide + Ammonium  (cytosol)
   Genes: SAG0083_RS112535

6. N-Cyclopropylammelide Hydrolase
   N-Cyclopropylammelide + H2O + H+ <-> Cyanuric acid + Cyclopropylamine  (cytosol)
   Genes: SAG0083_RS112535

7. Dichloromethane chloride-lyase (chloride-hydrolysing)
   Dichloromethane + H2O <-> 2 Hydrochloric Acid + formaldehyde  (cytosol)
   Genes: WP_000149079.1 or SAG0083_RS119780

8. formaldehyde:NAD+ oxidoreductase (mycothiol-formylating)
   formaldehyde + Mycothiol + NAD+ <-> H+ + NADH + S-Formylmycothiol  (cytosol)
   Genes: SAG0083_RS119980 or WP_000542446.1

9. 5-deoxy-5-fluorocytidine aminohydrolase
   5-Deoxy-5-fluorocytidine + H2O + H+ <-> 5-Deoxy-5-fluorouridine + Ammonium  (cytosol)
   Genes: SAG0083_RS114295

10. N-Formimino-L-aspartate hydroxylase
   N-Formimino-L-aspartate <-> H2O + Imidazolone acetate  (cytosol)
   Genes: SAG0083_RS112120

11. 5-fluorouridine monophosphate:diphosphate phospho-alpha-D-ribosyl-transferase
   5-Fluorouracil + H+ + 5-Phospho-alpha-D-ribose 1-diphosphate <-> 5-Fluorouridine monophosphate + Diphosphate  (cytosol)
   Genes: WP_000220683.1 or SAG0083_RS120700

12. 2-Hydroxy-cyclohexan-1-one amidohydrolase
   epsilon-Caprolactam + H2O <-> 6-Aminohexanoate  (cytosol)
   Genes: SAG0083_RS112120

13. Trichloroethanol:NAD+ Oxidoreductase, EC 1.1.1.1
   Chloral Hydrate + H+ + NADH -> Trichloroethanol + H2O + NAD+  (cytosol)
   Genes: SAG0083_RS120765 or QOR44_RS07990 [WP_001200719.1] or SAG0083_RS120565 or SAG0083_RS120560

14. 4-Hydroxymethylsalicylaldehyde: NAD+ Oxidoreductase
   2-Hydroxy-4-hydroxymethyl-benzaldehyde + H2O + NAD+ <-> 4-Hydroxymethylsalicylate + 2 H+ + NADH  (cytosol)
   Genes: WP_000542446.1 or SAG0083_RS119980

15. 1-Hydroxy-2-naphthaldehyde: NAD+ Oxidoreductase
   1-Hydroxy-2-naphthaldehyde + H2O + NAD+ <-> 1-Hydroxy-2-naphthoate + 2 H+ + NADH  (cytosol)
   Genes: SAG0083_RS119980 or WP_000542446.1

16. 4-hydroxy-5-phenyltetrahydro-1,3-oxazin-2-one:NAD+ oxidoreductase
   4-Hydroxy-5-phenyltetrahydro-1,3-oxazin-2-one + NAD+ <-> 5-Phenyl-1,3-oxazinane-2,4-dione + H+ + NADH  (cytosol)
   Genes: SAG0083_RS120765 or QOR44_RS07990 [WP_001200719.1] or SAG0083_RS120565 or SAG0083_RS120560

17. ATP:5-methyldeoxycytidine-5-phosphate phosphotransferase
   ATP + Deoxy-5-methylcytidylate <-> 5-Methyldeoxycytidine diphosphate + ADP  (cytosol)
   Genes: pyrH [WP_000433491.1]

18. 3-Methylsalicylaldehyde: NAD+ Oxidoreductase
   H2O + 2-Hydroxy-3-methylbenzaldehyde + NAD+ <-> 3-Methylsalicylate + 2 H+ + NADH  (cytosol)
   Genes: WP_000542446.1 or SAG0083_RS119980

19. 1-Naphthaldehyde: NAD+ Oxidoreductase
   1-Naphthaldehyde + H2O + NAD+ <-> alpha-Naphthoic acid + 2 H+ + NADH  (cytosol)
   Genes: SAG0083_RS119980 or WP_000542446.1

20. 2-Naphthaldehyde: NAD+ Oxidoreductase
   2-Naphthaldehyde + H2O + NAD+ <-> beta-Naphthoic acid + 2 H+ + NADH  (cytosol)
   Genes: WP_000542446.1 or SAG0083_RS119980

21. 2-phenyl-1,3-propanediol monocarbamate:NAD+ oxidoreductase
   2-Phenyl-1,3-propanediol monocarbamate + NAD+ <-> 3-Carbamoyl-2-phenylpropionaldehyde + H+ + NADH  (cytosol)
   Genes: SAG0083_RS120565 or QOR44_RS07990 [WP_001200719.1] or SAG0083_RS120765 or SAG0083_RS120560

22. ATP:streptomycin 6-phosphotransferase
   ATP + Streptomycin <-> ADP + Streptomycin 6-phosphate  (cytosol)
   Genes: WP_000909526.1 or SAG0083_RS118845

23. Triacetolactone lactonohydrolase
   H2O + Triacetate lactone <-> Triacetate  (cytosol)
   Genes: SAG0083_RS120625

24. trans-3-Chloro-2-propene-1-ol:NAD+ oxidoreductase
   NAD+ + trans-3-Chloro-2-propene-1-ol <-> H+ + NADH + trans-3-Chloroallyl aldehyde  (cytosol)
   Genes: QOR44_RS07990 [WP_001200719.1] or SAG0083_RS120765 or SAG0083_RS120565 or SAG0083_RS120560

25. 6-thioinosine 5-monophosphate:NAD+ oxidoreductase
   6-Thioinosine 5-monophosphate + H2O + NAD+ <-> 6-Thioxanthine 5-monophosphate + H+ + NADH  (cytosol)
   Genes: guaB [WP_000073440.1]

26. ATP:viomycin O-phosphotransferase
   ATP + Viomycin <-> ADP + H+ + O-Phosphoviomycin  (cytosol)
   Genes: WP_000833757.1 or WP_000177413.1 or WP_000744293.1 or SAG0083_RS111855

Genes: SAG0083_RS120560, QOR44_RS07990, SAG0083_RS120765, SAG0083_RS120565, SAG0083_RS119980, WP_000542446.1, SAG0083_RS112535, WP_000149079.1, SAG0083_RS119780, SAG0083_RS114295, SAG0083_RS112120, WP_000220683.1, SAG0083_RS120700, pyrH, WP_000909526.1, SAG0083_RS118845, SAG0083_RS120625, guaB, WP_000833757.1, WP_000177413.1, WP_000744293.1, SAG0083_RS111855